Vitamin B2 metabolism in Escherichia coli KTE222
Subsystem of AGORA2 Escherichia coli KTE222, a genome-scale metabolic model of Escherichia coli KTE222, version 2.01. It holds 16 reactions and 19 genes.

1. 3,4-Dihydroxy-2-butanone-4-phosphate synthase (DB4PS), EC 4.1.99.12
   D-ribulose 5-phosphate(2-) -> 3,4-dihydroxy-2-butanone 4-phosphate + Formate + proton  (cytosol)
   Genes: 1181768.3.502_6.peg
   MetaNetX MNXR26412

2. riboflavin synthase (RBFSa), EC 2.5.1.9
   4-(1-D-Ribitylamino)-5-aminouracil + 3,4-dihydroxy-2-butanone 4-phosphate -> 6,7-Dimethyl-8-(1-D-ribityl)lumazine + 2 Water + hydrogenphosphate  (cytosol)
   Genes: 1181768.3.2369_8.peg
   MetaNetX MNXR82301

3. riboflavin synthase (RBFSb), EC 2.5.1.9
   2 6,7-Dimethyl-8-(1-D-ribityl)lumazine -> 4-(1-D-Ribitylamino)-5-aminouracil + Riboflavin  (cytosol)
   Genes: 1181768.3.3724_10.peg
   MetaNetX MNXR84099

4. CTP:riboflavin 5-phosphotransferase (RBF5PT)
   CTP + Riboflavin <-> CDP + FMN + proton  (cytosol)
   Genes: WP_001297158.1

5. Acid Phosphatase (FMN) (ACP1_FMN_), EC 3.1.3.2
   FMN + Water -> hydrogenphosphate + Riboflavin  (cytosol)
   Genes: WP_000114234.1
   MetaNetX MNXR68280

6. Riboflavin Kinase (RBFK), EC 2.7.1.26
   ATP + Riboflavin -> ADP + FMN + proton  (cytosol)
   Genes: 1181768.3.1997_19_17.peg
   KEGG R00549; MetaNetX MNXR103429

7. FMN Adenylyltransferase (FMNAT), EC 2.7.7.2
   ATP + FMN + proton -> Flavin adenine dinucleotide oxidized + Diphosphate  (cytosol)
   Genes: 1181768.3.1997_19_17.peg
   Rhea 17240; KEGG R00161; MetaNetX MNXR95501

8. FMN reductase (FMNRx), EC 1.5.1.29
   FMN + proton + Nicotinamide adenine dinucleotide - reduced -> Reduced FMN + Nicotinamide adenine dinucleotide  (cytosol)
   Genes: WP_001028096.1 or A17I_RS08710
   MetaNetX MNXR69003

9. diaminohydroxyphosphoribosylaminopryrimidine deaminase (25drapp) (DHPPDA2), EC 3.5.4.26
   2,5-Diamino-6-(ribosylamino)-4-(3H)-pyrimidinone 5-phosphate + Water + proton -> 5-Amino-6-(5-phosphoribosylamino)uracil + Ammonium  (cytosol)
   Genes: 1181768.3.2368_2_5.peg

10. 5-amino-6-(5-phosphoribosylamino)uracil reductase (APRAUR), EC 1.1.1.193
   5-Amino-6-(5-phosphoribosylamino)uracil + proton + Nicotinamide adenine dinucleotide phosphate - reduced -> 5-Amino-6-(5-phosphoribitylamino)uracil + Nicotinamide adenine dinucleotide phosphate  (cytosol)
   Genes: 1181768.3.2368_2_5.peg
   MetaNetX MNXR745

11. pyrimidine phosphatase (PMDPHT), EC 3.1.3.-
   5-Amino-6-(5-phosphoribitylamino)uracil + Water -> 4-(1-D-Ribitylamino)-5-aminouracil + hydrogenphosphate  (cytosol)
   MetaNetX MNXR4352

12. Ferroxidase (FERO), EC 1.16.3.1
   4 Fe2+ + 4 proton + O2 -> 4 Fe3+ + 2 Water  (cytosol)
   Genes: A17I_RS09375
   MetaNetX MNXR2250

13. GTP cyclohydrolase II (GTPCII), EC 3.5.4.25
   GTP + 3 Water -> 2,5-Diamino-6-hydroxy-4-(5-phosphoribosylamino)-pyrimidine + Formate + 2 proton + Diphosphate  (cytosol)
   Genes: 1181768.3.3260.peg
   MetaNetX MNXR2835

14. diaminohydroxyphosphoribosylaminopyrimidine deaminase (DHPPDA), EC 3.5.4.26
   2,5-Diamino-6-hydroxy-4-(5-phosphoribosylamino)-pyrimidine + Water + proton -> 5-Amino-6-(5-phosphoribosylamino)uracil + Ammonium  (cytosol)
   Genes: (A17I_RS11380 and A17I_RS11380) or (WP_001299798.1 or A17I_RS21035)
   MetaNetX MNXR82287

15. GTP diphosphokinase (GTPDPK), EC 2.7.6.5
   ATP + GTP -> AMP + Guanosine 3-diphosphate 5-triphosphate + proton  (cytosol)
   Genes: A17I_RS21570 or A17I_RS17200 or WP_000226815.1
   MetaNetX MNXR69192

16. 5-Nucleotidase (dTMP) (NTD5_a), EC 3.1.3.35, 3.1.3.5, 3.1.3.89
   Water + NMN -> hydrogenphosphate + N-Ribosylnicotinamide  (cytosol)
   Genes: A17I_RS11055 or A17I_RS15140
   MetaNetX MNXR15016

Genes: WP_000114234.1, 1181768.3.2368_2_5.peg, 1181768.3.502_6.peg, A17I_RS11380, WP_001299798.1, A17I_RS21035, A17I_RS09375, 1181768.3.1997_19_17.peg, WP_001028096.1, A17I_RS08710, 1181768.3.3260.peg, A17I_RS21570, A17I_RS17200, WP_000226815.1, A17I_RS11055, A17I_RS15140, WP_001297158.1, 1181768.3.2369_8.peg, 1181768.3.3724_10.peg